Fructose and mannose metabolism in Escherichia coli p0305293 8
Subsystem of AGORA2 Escherichia coli p0305293 8, a genome-scale metabolic model of Escherichia coli p0305293 8, version 2.01. It holds 18 reactions and 19 genes.

1. D-Fructose 1-Phosphate D-Glyceraldehyde-3-Phosphate-Lyase, EC 4.1.2.13
   D-Fructose 1-phosphate ⇌ Dihydroxyacetone phosphate + D-Glyceraldehyde  (cytosol)
   Genes: ECP03052938_RS17975 or ECP03052938_RS00705

2. L-fuculose 1-phosphate aldolase, EC 4.1.2.17
   L-Fuculose 1-phosphate ⇌ Dihydroxyacetone phosphate + (S)-lactaldehyde  (cytosol)
   Genes: ECP03052938_RS17255

3. Rhamnulose-1-phosphate aldolase, EC 4.1.2.19
   L-Rhamnulose 1-phosphate ⇌ Dihydroxyacetone phosphate + (S)-lactaldehyde  (cytosol)
   Genes: ECP03052938_RS23290

4. L-fucose isomerase, EC 5.3.1.25
   L-fucose ⇌ L-fuculose  (cytosol)
   Genes: ECP03052938_RS17285

5. L-fuculokinase, EC 2.7.1.51
   ATP + L-fuculose → ADP + L-Fuculose 1-phosphate + H+  (cytosol)
   Genes: ECP03052938_RS17290

6. Hexokinase (D-Mannose:ATP), EC 2.7.1.1, 2.7.1.7
   ATP + D-Mannose → ADP + H+ + D-Mannose 6-phosphate  (cytosol)

7. Mannose-6-Phosphate Isomerase, EC 5.3.1.8
   D-Mannose 6-phosphate ⇌ D-Fructose 6-phosphate  (cytosol)
   Genes: ECP03052938_RS13285 or ECP03052938_RS10940

8. mannitol-1-phosphate 5-dehydrogenase, EC 1.1.1.17
   D-Mannitol 1-phosphate + NAD+ ⇌ D-Fructose 6-phosphate + H+ + NADH  (cytosol)
   Genes: ECP03052938_RS21695

9. sorbitol-6-phosphate dehydrogenase, EC 1.1.1.140
   NAD+ + D-Sorbitol 6-phosphate ⇌ D-Fructose 6-phosphate + H+ + NADH  (cytosol)
   Genes: ECP03052938_RS16650

10. Phosphomannomutase, EC 5.4.2.8
   D-Mannose 1-phosphate ⇌ D-Mannose 6-phosphate  (cytosol)
   Genes: ECP03052938_RS13280 or ECP03052938_RS13170

11. Mannose-1-Phosphate Guanylyltransferase (GDP), EC 2.7.7.22
   GDP + H+ + D-Mannose 1-phosphate → GDP-alpha-D-mannose(2-) + phosphate  (cytosol)
   Genes: ECP03052938_RS13285 or ECP03052938_RS13175

12. GDP-D-Mannose Dehydratase, EC 4.2.1.47
   GDP-alpha-D-mannose(2-) → GDP-4-dehydro-6-deoxy-alpha-D-mannose(2-) + H2O  (cytosol)
   Genes: ECP03052938_RS13305

13. GDP-L-Fucose Synthase, EC 1.1.1.271
   GDP-4-dehydro-6-deoxy-alpha-D-mannose(2-) + H+ + NADPH → GDP-L-fucose(2-) + NADP+  (cytosol)
   Genes: ECP03052938_RS13300

14. Alpha-galactosidase (EC 3.2.1.22)
   H2O + mannotriose (beta-1,4) ⇌ D-Galactose + Melibiose  (cytosol)
   Genes: ECP03052938_RS24485

15. L-rhamnose isomerase, EC 5.3.1.14
   L-Rhamnose ⇌ L-Rhamnulose  (cytosol)
   Genes: ECP03052938_RS23295

16. rhamnulokinase, EC 2.7.1.5
   ATP + L-Rhamnulose → ADP + H+ + L-Rhamnulose 1-phosphate  (cytosol)
   Genes: ECP03052938_RS23300

17. xylose isomerase, EC 5.3.1.5
   D-glucose ⇌ D-Fructose  (cytosol)
   Genes: ECP03052938_RS21500

18. Hexokinase (D-Fructose:ATP), EC 2.7.1.1, 2.7.1.4
   ATP + D-Fructose → ADP + D-Fructose 6-phosphate + H+  (cytosol)